# Cardiolipin Biosynthesis CL(22:5(4Z,7Z,10Z,13Z,16Z)/18:4(6Z,9Z,12Z,15Z)/20:2(11Z,14Z)/18:2(9Z,12Z)) (SMP0244737)

Organism: Homo sapiens
Category: Metabolite Pathway / Metabolic

## Summary
Cardiolipin (CL) is an important component of the inner mitochondrial membrane where it constitutes about 20% of the total lipid composition. It is essential for the optimal function of numerous enzymes that are involved in mitochondrial energy metabolism (Wikipedia). Cardiolipin biosynthesis occurs mainly in the mitochondria, but there also exists an alternative synthesis route for CDP-diacylglycerol that takes place in the endoplasmic reticulum. This second route may supplement this pathway. All membrane-localized enzymes are coloured dark green in the image. First, dihydroxyacetone phosphate (or glycerone phosphate) from glycolysis is used by the cytosolic enzyme glycerol-3-phosphate dehydrogenase [NAD(+)] to synthesize sn-glycerol 3-phosphate. Second, the mitochondrial outer membrane enzyme glycerol-3-phosphate acyltransferase esterifies an acyl-group to the sn-1 position of sn-glycerol 3-phosphate to form 1-acyl-sn-glycerol 3-phosphate (lysophosphatidic acid or LPA). Third, the enzyme 1-acyl-sn-glycerol-3-phosphate acyltransferase converts LPA into phosphatidic acid (PA or 1,2-diacyl-sn-glycerol 3-phosphate) by esterifying an acyl-group to the sn-2 position of the glycerol backbone. PA is then transferred to the inner mitochondrial membrane to continue cardiolipin synthesis. Fourth, magnesium-dependent phosphatidate cytidylyltransferase catalyzes the conversion of PA into CDP-diacylglycerol. Fifth, CDP-diacylglycerol--glycerol-3-phosphate 3-phosphatidyltransferase synthesizes phosphatidylglycerophosphate (PGP). Sixth, phosphatidylglycerophosphatase and protein-tyrosine phosphatase dephosphorylates PGP to form phosphatidylglycerol (PG). Last, cardiolipin synthase catalyzes the synthesis of cardiolipin by transferring a phosphatidyl group from a second CDP-diacylglycerol to PG. It requires a divalent metal cation cofactor.

## Proteins
Glycerol-3-phosphate dehydrogenase [NAD(+)], cytoplasmic (GPD1, P21695); 1-Acyl-sn-glycerol-3-phosphate acyltransferase epsilon (AGPAT5, Q9NUQ2); Phosphatidate cytidylyltransferase 2 (CDS2, O95674); CDP-diacylglycerol--glycerol-3-phosphate 3-phosphatidyltransferase, mitochondrial (PGS1, Q32NB8); Phosphatidylglycerophosphatase and protein-tyrosine phosphatase 1 (PTPMT1, Q8WUK0); Cardiolipin synthase (CRLS1, Q9UJA2); Glycerol-3-phosphate acyltransferase

## Genes in the diagram
GPAM

## Metabolites
CDP-DG(20:2(11Z,14Z)/18:2(9Z,12Z)); Coenzyme A; Cytidine monophosphate; Cytidine triphosphate; Dihydroxyacetone phosphate; Glycerol 3-phosphate; Hydrogen Ion; LysoPA(22:5(4Z,7Z,10Z,13Z,16Z)/0:0); NAD; NADH; Osbondoyl-CoA; PA(22:5(4Z,7Z,10Z,13Z,16Z)/18:4(6Z,9Z,12Z,15Z)); PG(16:0/16:0); Phosphate; Pyrophosphate; Stearidonoyl-CoA; Water

## Reactions among these elements
1. Dihydroxyacetone phosphate + NADH => Glycerol 3-phosphate + NAD; catalyst: Glycerol-3-phosphate dehydrogenase [NAD(+)], cytoplasmic (GPD1)
2. Osbondoyl-CoA + Glycerol 3-phosphate => Coenzyme A + LysoPA(22:5(4Z,7Z,10Z,13Z,16Z)/0:0); catalyst: Glycerol-3-phosphate acyltransferase (GPAM)

## References
PMID 16678169, PMID 21173190, PMID 22409430, PMID 16460752, PMID 24549054, PMID 7772607, PMID 14702039, PMID 17974005